One subsystem of Model Exported from COBRA Toolbox (emilpaulitz/PCM), a genome-scale metabolic model of an organism or community that the file does not name: 3 reactions and 1 gene.

reaction | equation | compartment | EC | gene rule | PMID
GTP:alpha-D-mannose-1-phosphate guanylyltransferase | Guanosine triphosphate + H+, proton + D-Mannose 1-phosphate => Diphosphate, Pyrophosphate + GDP-mannose | chloroplast | 2.7.7.13 | - | -
GDP-alpha-D-mannose 4,6-hydro-lyase (GDP-4-dehydro-alpha-D-rhamnose-forming); | GDP-mannose => H2O, water + GDP-4-dehydro-6-deoxy-D-mannose | chloroplast | 4.2.1.47 | At5g66280 | -
GDP-L-fucose:NADP+ 4-oxidoreductase (3,5-epimerizing) | Nicotinamide adenine dinucleotide phosphate - reduced + H+, proton + GDP-4-dehydro-6-deoxy-D-mannose => Nicotinamide adenine dinucleotide phosphate + GDP-L-fucose | chloroplast | 1.1.1.271 | - | -

Subsystem: Biosynthesis of various nucleotide sugars